One subsystem of Gut microbiome atlas model msp_0360, a genome-scale metabolic model of [Clostridium] asparagiforme == lavalense (metagenomic species pangenome msp_0360): 18 reactions.
The model file names no subsystems; reactions are grouped by the subsystem or pathway that their identifiers have in BiGG, VMH, KEGG or MetaCyc, so a group may be only a fragment of its pathway.

1. Acetyl-CoA:carbon-dioxide ligase (ADP-forming), EC 6.4.1.2
   ATP + Acetyl-CoA + H2CO3 <-> ADP + Phosphate + H+ + Malonyl-CoA  (cytosol)

2. Palmitate:CoA ligase (AMP-forming), EC 6.2.1.3
   ATP + CoA + H+ + Palmitate -> PPi + AMP + Palmitoyl-CoA  (cytosol)

3. (3R)-3-Hydroxybutanoyl-[acyl-carrier-protein] hydro-lyase, EC 4.2.1.58
   (R)-3-Hydroxybutanoyl-[acyl-carrier protein] <-> H2O + But-2-enoyl-[acyl-carrier protein]  (cytosol)

4. (3R)-3-Hydroxypalmitoyl-[acyl-carrier-protein]:NADP+ oxidoreductase, EC 1.1.1.100, 2.3.1.85, 2.3.1.86
   NADPH + H+ + 3-oxohexadecanoyl-acp -> NADP + R-3-hydroxypalmitoyl-acyl-carrierprotein-  (cytosol)

5. (3R)-3-Hydroxypalmitoyl-[acyl-carrier-protein] hydro-lyase, EC 2.3.1.85, 2.3.1.86, 4.2.1.61
   R-3-hydroxypalmitoyl-acyl-carrierprotein- <-> H2O + (2E)-Hexadecenoyl-[acp]  (cytosol)

6. (3R)-3-Hydroxyhexanoyl-[acyl-carrier-protein]:NADP+ oxidoreductase, EC 1.1.1.100, 2.3.1.85, 2.3.1.86
   NADPH + H+ + 3-Oxohexanoyl-[acp] -> NADP + D-3-Hydroxyhexanoyl-[acp]  (cytosol)

7. (3R)-3-Hydroxybutanoyl-[acyl-carrier-protein] hydro-lyase, EC 2.3.1.85, 2.3.1.86, 4.2.1.58
   D-3-Hydroxyhexanoyl-[acp] <-> H2O + (2E)-Hexenoyl-[acp]  (cytosol)

8. (3R)-3-Hydroxydecanoyl-[acyl-carrier-protein]:NADP+ oxidoreductase, EC 1.1.1.100, 2.3.1.85, 2.3.1.86
   NADPH + H+ + 3-oxodecanoyl-acp -> NADP + (R)-3-Hydroxydecanoyl-[acyl-carrier protein]  (cytosol)

9. (3R)-3-Hydroxybutanoyl-[acyl-carrier-protein] hydro-lyase, EC 2.3.1.85, 2.3.1.86, 4.2.1.58, 4.2.1.60, 4.2.1.61
   (R)-3-Hydroxydecanoyl-[acyl-carrier protein] <-> H2O + (2E)-Decenoyl-[acp]  (cytosol)

10. (3R)-3-Hydroxybutanoyl-[acyl-carrier protein]:NADP+ oxidoreductase, EC 1.1.1.100, 2.3.1.85, 2.3.1.86
   NADP + (R)-3-Hydroxybutanoyl-[acyl-carrier protein] <-> NADPH + H+ + Acetoacetyl-ACP  (cytosol)

11. (3R)-3-Hydroxydodecanoyl-[acyl-carrier-protein]:NADP+ oxidoreductase, EC 1.1.1.100, 2.3.1.85, 2.3.1.86
   NADPH + H+ + 3-oxododecanoyl-acp -> NADP + D-3-Hydroxydodecanoyl-[acp]  (cytosol)

12. (3R)-3-Hydroxybutanoyl-[acyl-carrier-protein] hydro-lyase, EC 2.3.1.85, 2.3.1.86, 4.2.1.58, 4.2.1.60, 4.2.1.61
   D-3-Hydroxydodecanoyl-[acp] <-> H2O + (2E)-Dodecenoyl-[acp]  (cytosol)

13. (3R)-3-Hydroxyoctanoyl-[acyl-carrier-protein]:NADP+ oxidoreductase, EC 1.1.1.100, 2.3.1.85, 2.3.1.86
   NADPH + H+ + 3-oxooctanoyl-acp -> NADP + (R)-3-Hydroxyoctanoyl-[acyl-carrier protein]  (cytosol)

14. (3R)-3-Hydroxybutanoyl-[acyl-carrier-protein] hydro-lyase, EC 2.3.1.85, 2.3.1.86, 4.2.1.58, 4.2.1.59, 4.2.1.61
   (R)-3-Hydroxyoctanoyl-[acyl-carrier protein] <-> H2O + (2E)-Octenoyl-[acp]  (cytosol)

15. (3R)-3-Hydroxytetradecanoyl-[acyl-carrier-protein]:NADP+, EC 1.1.1.100, 2.3.1.85, 2.3.1.86
   NADPH + H+ + 3-oxotetradecanoyl-acp -> NADP + HMA  (cytosol)

16. (3R)-3-Hydroxypalmitoyl-[acyl-carrier-protein] hydro-lyase, EC 2.3.1.85, 2.3.1.86, 4.2.1.61
   HMA <-> H2O + (2E)-Tetradecenoyl-[acp]  (cytosol)

17. 3oxoacyl-acp reductase (c18:0), EC 1.1.1.100
   NADPH + H+ + 3-Oxostearoyl-[acp] -> NADP + 3-Hydroxystearoyl-[acp]  (cytosol)

18. 3hydroxyacyl-acp dehydratase (c18:0), EC 4.2.1.-
   H2O + (2E)-Octadecenoyl-[acp] -> 3-Hydroxystearoyl-[acp]  (cytosol)

Subsystem: Fatty acid biosynthesis